Valine, leucine, and isoleucine metabolism in Bacteroides vulgatus ERR1022458
Subsystem of AGORA2 Bacteroides vulgatus ERR1022458, a genome-scale metabolic model of Bacteroides vulgatus ERR1022458, version 2.01. It holds 23 reactions and 11 genes.

reaction | equation | compartment | EC | gene rule | PMID
23DHMPO: (R)-2,3-Dihydroxy-3-methylpentanoate:NADP+ oxidoreductase | (R)-2,3-Dihydroxy-3-methylpentanoate + NADP+ <=> (R)-3-Hydroxy-3-methyl-2-oxopentanoate + H+ + NADPH | cytosol | 1.1.1.86 | ERR1022458.contigs.RAST.CDS.3552 | -
2AHBUTI: (S)-2-Aceto-2-hydroxybutanoate isomerase | (S)-2-Aceto-2-hydroxybutanoate <=> (R)-3-Hydroxy-3-methyl-2-oxopentanoate | cytosol | 1.1.1.86, 5.4.99.3 | ERR1022458.contigs.RAST.CDS.3552 | -
DHAD1: dihydroxy-acid dehydratase (2,3-dihydroxy-3-methylbutanoate) | (R)-2,3-Dihydroxy-3-methylbutanoate => 3-methyl-2-oxobutanoate + H2O | cytosol | 4.2.1.9 | ERR1022458.contigs.RAST.CDS.3556 | -
3MOBS: 3-methyl-2-oxobutanoate synthase | 3-Carboxy-3-hydroxy-4-methylpentanoate + CoA + H+ <=> 3-methyl-2-oxobutanoate + Acetyl-CoA + H2O | cytosol | 2.3.3.13, 4.1.3.12 | ERR1022458.contigs.RAST.CDS.224 | -
VALTA: Valine Transaminase | 2-Oxoglutarate + L-valine <=> 3-methyl-2-oxobutanoate + L-glutamate | cytosol | 2.6.1.42, 2.6.1.6 | ERR1022458.contigs.RAST.CDS.3770 | -
ILETA: Isoleucine Transaminase | 2-Oxoglutarate + L-isoleucine <=> 3-methyl-2-oxopentanoate + L-glutamate | cytosol | 2.6.1.42 | ERR1022458.contigs.RAST.CDS.3770 | -
OIVD3: 2-oxoisovalerate dehydrogenase (acylating; 3-methyl-2-oxopentanoate) | 3-methyl-2-oxopentanoate + CoA + NAD+ => 2-methylbutanoyl-CoA(4-) + CO2 + NADH | cytosol | 1.2.1.25 | - | -
LEUTA: Leucine Transaminase | 2-Oxoglutarate + L-leucine <=> 4-methyl-2-oxopentanoate + L-glutamate | cytosol | 2.6.1.42, 2.6.1.6, 2.6.1.67 | ERR1022458.contigs.RAST.CDS.3770 | -
OIVD1r: 2-oxoisovalerate dehydrogenase (acylating; 4-methyl-2-oxopentaoate) | 4-methyl-2-oxopentanoate + CoA + NAD+ <=> CO2 + Isovaleryl-CoA + NADH | cytosol | 1.2.1.25 | - | -
DHAD2: Dihydroxy-acid dehydratase (2,3-dihydroxy-3-methylpentanoate) | (R)-2,3-Dihydroxy-3-methylpentanoate => 3-methyl-2-oxopentanoate + H2O | cytosol | 4.2.1.9 | ERR1022458.contigs.RAST.CDS.3556 | -
IPMDr: 3-isopropylmalate dehydrogenase (EC 1.1.1.85) | 3-Carboxy-2-hydroxy-4-methylpentanoate + NAD+ <=> 3-Carboxy-4-methyl-2-oxopentanoate + H+ + NADH | cytosol | 1.1.1.85 | ERR1022458.contigs.RAST.CDS.220 | -
OMCDC: 2-Oxo-4-methyl-3-carboxypentanoate decarboxylation | 3-Carboxy-4-methyl-2-oxopentanoate + H+ => 4-methyl-2-oxopentanoate + CO2 | cytosol | 1.1.1.85 | - | -
IPPMIa: 3-isopropylmalate dehydratase | 3-Carboxy-2-hydroxy-4-methylpentanoate <=> 2-Isopropylmaleate + H2O | cytosol | 4.2.1.33 | ERR1022458.contigs.RAST.CDS.222 or ERR1022458.contigs.RAST.CDS.223 or (ERR1022458.contigs.RAST.CDS.222 and ERR1022458.contigs.RAST.CDS.223) | -
IPPMIb: 2-isopropylmalate hydratase | 2-Isopropylmaleate + H2O <=> 3-Carboxy-3-hydroxy-4-methylpentanoate | cytosol | 4.2.1.33 | ERR1022458.contigs.RAST.CDS.222 or ERR1022458.contigs.RAST.CDS.223 or (ERR1022458.contigs.RAST.CDS.223 and ERR1022458.contigs.RAST.CDS.222) | -
KARA1: ketol-acid reductoisomerase (2,3-dihydroxy-3-methylbutanoate) | (R)-2,3-Dihydroxy-3-methylbutanoate + NADP+ <=> (S)-2-Acetolactate + H+ + NADPH | cytosol | 1.1.1.86 | ERR1022458.contigs.RAST.CDS.3552 | -
ACLS_b: 2-Acetolactate pyruvate-lyase (carboxylating) | (S)-2-Acetolactate + Thiamine diphosphate <=> Hydroxy ethyl Thiamin diphosphate + Pyruvate | cytosol | 2.2.1.6 | ERR1022458.contigs.RAST.CDS.3554 and ERR1022458.contigs.RAST.CDS.3555 | -
ACHBPL: (S)-2-Aceto-2-hydroxybutanoate pyruvate-lyase (carboxylating) | 2-Oxobutanoate + Hydroxy ethyl Thiamin diphosphate <=> (S)-2-Aceto-2-hydroxybutanoate + Thiamine diphosphate | cytosol | 2.2.1.6 | ERR1022458.contigs.RAST.CDS.3555 and ERR1022458.contigs.RAST.CDS.3554 | -
ACLS_a: pyruvatethiamin diphosphate acetaldehydetransferase | H+ + Pyruvate + Thiamine diphosphate => CO2 + Hydroxy ethyl Thiamin diphosphate | cytosol | 2.2.1.6 | ERR1022458.contigs.RAST.CDS.3554 and ERR1022458.contigs.RAST.CDS.3555 | -
ALACI: (S)-2-Acetolactate isomerase | (S)-2-Acetolactate <=> 2-Oxo-3-hydroxyisovalerate | cytosol | 5.4.99.3, 1.1.1.86 | ERR1022458.contigs.RAST.CDS.3552 | -
KARA3: ketol-acid reductoisomerase (2,3-dihydroxy-3-methylbutanoate) | (R)-2,3-Dihydroxy-3-methylbutanoate + NADP+ <=> 2-Oxo-3-hydroxyisovalerate + H+ + NADPH | cytosol | 1.1.1.86 | ERR1022458.contigs.RAST.CDS.3552 | -
LEUO: Leucine oxidation by gut bacteria | 2 H2O + 3 L-leucine => CO2 + 2 Isocaproate + Isovalerate, 3-Methylbutanoate + 3 Ammonium | cytosol | - | - | -
MMCD: Methylmalonyl Coenzyme A Decarboxylase | H+ + (S)-methylmalonyl-CoA(5-) => CO2 + Propanoyl-CoA | cytosol | 4.1.1.9 | ERR1022458.contigs.RAST.CDS.3624 or ERR1022458.contigs.RAST.CDS.3621 | -
VALO: Valine oxidation by gut bacteria | 4 H2O + 5 L-valine => CO2 + H+ + 6 Isobutyrate, 2-Methylpropanoate + 5 Ammonium | cytosol | - | - | -